Propanoate metabolism in Bacillus subtilis subsp subtilis str BAB 1
Subsystem of AGORA2 Bacillus subtilis subsp subtilis str BAB 1, a genome-scale metabolic model of Bacillus subtilis subsp subtilis str BAB 1, version 2.01. It holds 8 reactions and 11 genes.

- Acetoacetate + ATP + CoA → Acetoacetyl-CoA + AMP + Diphosphate in the cytosol. Acetoacetyl Coenzyme A:Acetate Coa-Transferase (EC 6.2.1.16), encoded by (I653_RS05425 or I653_RS09495 or I653_RS13425 or I653_RS02270) and I653_RS09495.
- ATP + CoA + Propionate → ADP + phosphate + Propanoyl-CoA in the cytosol. Acetate Coenzyme A Ligase (ADP-Forming) (EC 6.2.1.13), encoded by unknown gene and I653_RS13990.
- H2O + Oxaloacetate + Propanoyl-CoA → 2-methylcitrate(3-) + CoA + H+ in the cytosol. 2-Methylcitrate Synthase (EC 2.3.3.5), encoded by I653_RS11485.
- 2-methylcitrate(3-) → (Z)-but-2-ene-1,2,3-tricarboxylate + H2O in the cytosol. 2-methylcitrate dehydratase (EC 4.2.1.79), encoded by I653_RS11480.
- (Z)-but-2-ene-1,2,3-tricarboxylate + H2O ⇌ (2S,3R)-3-hydroxybutane-1,2,3-tricarboxylate in the cytosol. 2-Methylisocitrate Dehydratase (EC 4.2.1.99), encoded by I653_RS09355.
- (2S,3R)-3-hydroxybutane-1,2,3-tricarboxylate ⇌ Pyruvate + Succinate in the cytosol. methylisocitrate lyase (EC 4.1.3.30), encoded by I653_RS11475.
- phosphate + Propanoyl-CoA → CoA + Propanoyl phosphate in the cytosol. Phosphate acetyltransferase (EC 2.3.1.8), encoded by I653_RS18245.
- ADP + Propanoyl phosphate ⇌ ATP + Propionate in the cytosol. Propionate kinase (EC 2.7.2.1), encoded by I653_RS13885.